Organism: Rattus norvegicus
Category: Metabolic

## Reactions and transport
1. NADH + Dihydroxyacetone phosphate + Hydrogen Ion => NAD + Glycerol 3-phosphate; enzyme: Glycerol-3-phosphate dehydrogenase [NAD(+)], cytoplasmic (Gpd1l)
2. Myristoleoyl-CoA + Glycerol 3-phosphate => Coenzyme A + LPA(14:1(9Z)/0:0); enzyme: Glycerol-3-phosphate acyltransferase 2, mitochondrial (Gpat2)
3. Transport: LPA(14:1(9Z)/0:0) [Mitochondrial Outer Membrane] => LPA(14:1(9Z)/0:0) [Endoplasmic Reticulum Membrane]
4. Stearoyl-CoA + LPA(14:1(9Z)/0:0) => Coenzyme A + PA(14:1(9Z)/18:0); enzyme: 1-acylglycerol-3-phosphate O-acyltransferase 1
5. Water + PA(14:1(9Z)/18:0) => DG(14:1(9Z)/18:0/0:0) + Phosphate; enzyme: Lipin 2
6. DG(14:1(9Z)/18:0/0:0) + gamma-Linolenoyl-CoA => Coenzyme A + TG(14:1(9Z)/18:0/18:3(6Z,9Z,12Z)); enzyme: Diacylglycerol O-acyltransferase (Dgat1)

## Linked pathways
Glycolysis via Dihydroxyacetone phosphate

## Proteins
Glycerol-3-phosphate dehydrogenase [NAD(+)] (Gpd1l, D3ZAP9); Glycerol-3-phosphate acyltransferase 2, mitochondrial (Gpat2, D3ZI76); 1-acylglycerol-3-phosphate O-acyltransferase 1; Lipin 2; Diacylglycerol O-acyltransferase 1 (Dgat1, Q9ERM3)

## Metabolites
Coenzyme A; DG(14:1(9Z)/18:0/0:0); Dihydroxyacetone phosphate; Glycerol 3-phosphate; Hydrogen Ion; LPA(14:1(9Z)/0:0); Myristoleoyl-CoA; NAD; NADH; PA(14:1(9Z)/18:0); Phosphate; Stearoyl-CoA; TG(14:1(9Z)/18:0/18:3(6Z,9Z,12Z)); Water; gamma-Linolenoyl-CoA

## Description
A triglyceride (TG, triacylglycerol, TAG, or triacylglyceride) is an ester derived from glycerol and three fatty acids. Triglycerides are the main constituents of body fat in humans and other animals, as well as vegetable fat. They are also present in the blood to enable the bidirectional transference of adipose fat and blood glucose from the liver, and are a major component of human skin oils (Wikipedia). De novo biosynthesis of triglycerides is also known as the phosphatidic acid pathway, and it is mainly associated with the liver and adipose tissue. All membrane-localized enzymes are coloured dark green in the image. First, dihydroxyacetone phosphate (or glycerone phosphate) from glycolysis is used by the cytosolic enzyme glycerol-3-phosphate dehydrogenase [NAD(+)] to synthesize sn-glycerol 3-phosphate. Second, the mitochondrial outer membrane enzyme glycerol-3-phosphate acyltransferase esterifies an acyl-group to the sn-1 position of sn-glycerol 3-phosphate to form 1-acyl-sn-glycerol 3-phosphate (lysophosphatidic acid or LPA). The next three steps are localized to the endoplasmic reticulum membrane. The enzyme 1-acyl-sn-glycerol-3-phosphate acyltransferase converts LPA into phosphatidic acid (1,2-diacyl-sn-glycerol 3-phosphate) by esterifying an acyl-group to the sn-2 position of the glycerol backbone. Next, magnesium-dependent phosphatidate phosphatase catalyzes the conversion of phosphatidic acid into diacylglycerol. Last, the enzyme diacylglycerol O-acyltransferase synthesizes triacylglycerol from diacylglycerol and a fatty acyl-CoA.

Pathway: De Novo Triacylglycerol Biosynthesis TG(14:1(9Z)/18:0/18:3(6Z,9Z,12Z)) (SMP0088460, PW089479)